bg11-EX_photon_e:478.046-treatment_7h_40.5Context_Model (extrevaro/e-merlin): Cell Envelope Biosynthesis
Organism: an organism or community that the file does not name
67 reactions and 28 genes.
The model file names no subsystems; reactions are grouped by the subsystem or pathway that their identifiers have in BiGG, VMH, KEGG or MetaCyc, so a group may be only a fragment of its pathway.

1. 3-oxoacyl-[acyl-carrier-protein] reductase (n-C4:0) (3OAR40), EC 1.1.1.100
   H+ + NADPH + Acetoacetyl-ACP <=> (3R)-3-Hydroxyacyl-[acyl-carrier protein] + NADP+  (cytosol)
   Genes: SGL_RS00360 or SGL_RS07245 or SGL_RS12965

2. 3-hydroxyacyl-[acyl-carrier-protein] dehydratase (n-C4:0) (3HAD40), EC 4.2.1.58
   (3R)-3-Hydroxyacyl-[acyl-carrier protein] => H2O + But-2-enoyl-[acyl-carrier protein]  (cytosol)
   Genes: SGL_RS08755

3. Enoyl-[acyl-carrier-protein] reductase (NADPH) (n-C4:0) (EAR40y), EC 2.3.1.86
   But-2-enoyl-[acyl-carrier protein] + H+ + NADPH => NADP+ + Butyryl-ACP (n-C4:0ACP)  (cytosol)
   Genes: SGL_RS04250

4. 3-oxoacyl-[acyl-carrier-protein] synthase (n-C6:0) (3OAS60), EC 2.3.1.86
   H+ + Malonyl-[acyl-carrier protein] + Butyryl-ACP (n-C4:0ACP) => 3-Oxohexanoyl-[acyl-carrier protein] + Acyl carrier protein + CO2  (cytosol)
   Genes: SGL_RS05665 or SGL_RS09720

5. 3-oxoacyl-[acyl-carrier-protein] reductase (n-C6:0) (3OAR60), EC 1.1.1.100, 2.3.1.-, 2.3.1.85
   H+ + NADPH + 3-Oxohexanoyl-[acyl-carrier protein] <=> (R)-3-Hydroxyhexanoyl-[acyl-carrier protein] + NADP+  (cytosol)
   Genes: SGL_RS00360 or SGL_RS07245 or SGL_RS12965

6. 3-hydroxyacyl-[acyl-carrier-protein] dehydratase (n-C6:0) (3HAD60), EC 2.3.1.-, 2.3.1.85, 2.3.1.86
   (R)-3-Hydroxyhexanoyl-[acyl-carrier protein] => H2O + Trans-Hex-2-enoyl-[acyl-carrier protein]  (cytosol)
   Genes: SGL_RS08755

7. Enoyl-[acyl-carrier-protein] reductase (NADPH) (n-C6:0) (EAR60y), EC 2.3.1.86
   Trans-Hex-2-enoyl-[acyl-carrier protein] + H+ + NADPH => NADP+ + Hexanoyl-ACP (n-C6:0ACP)  (cytosol)
   Genes: SGL_RS04250

8. 3-oxoacyl-[acyl-carrier-protein] synthase (n-C8:0) (3OAS80), EC 2.3.1.86
   H+ + Malonyl-[acyl-carrier protein] + Hexanoyl-ACP (n-C6:0ACP) => 3-Oxooctanoyl-[acyl-carrier protein] + Acyl carrier protein + CO2  (cytosol)
   Genes: SGL_RS05665 or SGL_RS09720

9. 3-oxoacyl-[acyl-carrier-protein] reductase (n-C8:0) (3OAR80), EC 1.1.1.100, 2.3.1.-, 2.3.1.85
   H+ + NADPH + 3-Oxooctanoyl-[acyl-carrier protein] <=> (R)-3-Hydroxyoctanoyl-[acyl-carrier protein] + NADP+  (cytosol)
   Genes: SGL_RS00360 or SGL_RS07245 or SGL_RS12965

10. 3-hydroxyacyl-[acyl-carrier-protein] dehydratase (n-C8:0) (3HAD80), EC 2.3.1.-, 2.3.1.85, 2.3.1.86
   (R)-3-Hydroxyoctanoyl-[acyl-carrier protein] => H2O + Trans-Oct-2-enoyl-[acyl-carrier protein]  (cytosol)
   Genes: SGL_RS08755

11. Enoyl-[acyl-carrier-protein] reductase (NADPH) (n-C8:0) (EAR80y), EC 2.3.1.86
   Trans-Oct-2-enoyl-[acyl-carrier protein] + H+ + NADPH => NADP+ + Octanoyl-ACP (n-C8:0ACP)  (cytosol)
   Genes: SGL_RS04250

12. 3-oxoacyl-[acyl-carrier-protein] synthase (n-C10:0) (3OAS100), EC 2.3.1.86
   H+ + Malonyl-[acyl-carrier protein] + Octanoyl-ACP (n-C8:0ACP) => 3-Oxodecanoyl-[acyl-carrier protein] + Acyl carrier protein + CO2  (cytosol)
   Genes: SGL_RS05665 or SGL_RS09720

13. 3-oxoacyl-[acyl-carrier-protein] reductase (n-C10:0) (3OAR100), EC 1.1.1.100, 2.3.1.-, 2.3.1.85
   3-Oxodecanoyl-[acyl-carrier protein] + H+ + NADPH <=> (R)-3-Hydroxydecanoyl-[acyl-carrier protein] + NADP+  (cytosol)
   Genes: SGL_RS00360 or SGL_RS07245 or SGL_RS12965

14. 3-hydroxyacyl-[acyl-carrier-protein] dehydratase (n-C10:0) (3HAD100), EC 2.3.1.-, 2.3.1.85, 2.3.1.86
   (R)-3-Hydroxydecanoyl-[acyl-carrier protein] => H2O + Trans-Dec-2-enoyl-[acyl-carrier protein]  (cytosol)
   Genes: SGL_RS08755

15. Enoyl-[acyl-carrier-protein] reductase (NADPH) (n-C10:0) (EAR100y), EC 2.3.1.86
   Trans-Dec-2-enoyl-[acyl-carrier protein] + H+ + NADPH => NADP+ + Decanoyl-ACP (n-C10:0ACP)  (cytosol)
   Genes: SGL_RS04250

16. 3-oxoacyl-[acyl-carrier-protein] synthase (n-C12:0) (3OAS120), EC 2.3.1.86
   H+ + Malonyl-[acyl-carrier protein] + Decanoyl-ACP (n-C10:0ACP) => 3-Oxododecanoyl-[acyl-carrier protein] + Acyl carrier protein + CO2  (cytosol)
   Genes: SGL_RS05665 or SGL_RS09720

17. 3-oxoacyl-[acyl-carrier-protein] reductase (n-C12:0) (3OAR120), EC 1.1.1.100, 2.3.1.-, 2.3.1.85
   H+ + NADPH + 3-Oxododecanoyl-[acyl-carrier protein] <=> (R)-3-Hydroxydodecanoyl-[acyl-carrier protein] + NADP+  (cytosol)
   Genes: SGL_RS00360 or SGL_RS07245 or SGL_RS12965

18. 3-hydroxyacyl-[acyl-carrier-protein] dehydratase (n-C12:0) (3HAD120), EC 2.3.1.-, 2.3.1.85, 2.3.1.86
   (R)-3-Hydroxydodecanoyl-[acyl-carrier protein] => H2O + Trans-Dodec-2-enoyl-[acyl-carrier protein]  (cytosol)
   Genes: SGL_RS08755

19. Enoyl-[acyl-carrier-protein] reductase (NADPH) (n-C12:0) (EAR120y), EC 2.3.1.86
   Trans-Dodec-2-enoyl-[acyl-carrier protein] + H+ + NADPH => NADP+ + Dodecanoyl-ACP (n-C12:0ACP)  (cytosol)
   Genes: SGL_RS04250

20. 3-oxoacyl-[acyl-carrier-protein] synthase (n-C14:0) (3OAS140), EC 2.3.1.86
   H+ + Malonyl-[acyl-carrier protein] + Dodecanoyl-ACP (n-C12:0ACP) => 3-Oxotetradecanoyl-[acyl-carrier protein] + Acyl carrier protein + CO2  (cytosol)
   Genes: SGL_RS05665 or SGL_RS09720

21. 3-oxoacyl-[acyl-carrier-protein] reductase (n-C14:0) (3OAR140), EC 1.1.1.100, 2.3.1.-, 2.3.1.85
   H+ + NADPH + 3-Oxotetradecanoyl-[acyl-carrier protein] => (R)-3-Hydroxytetradecanoyl-[acyl-carrier protein] + NADP+  (cytosol)
   Genes: SGL_RS00360 or SGL_RS07245 or SGL_RS12965

22. 3-hydroxyacyl-[acyl-carrier-protein] dehydratase (n-C14:0) (3HAD140), EC 2.3.1.-, 2.3.1.85, 2.3.1.86
   (R)-3-Hydroxytetradecanoyl-[acyl-carrier protein] => H2O + Trans-Tetradec-2-enoyl-[acyl-carrier protein]  (cytosol)
   Genes: SGL_RS08755

23. Enoyl-[acyl-carrier-protein] reductase (NADPH) (n-C14:0) (EAR140y), EC 2.3.1.86
   Trans-Tetradec-2-enoyl-[acyl-carrier protein] + H+ + NADPH => NADP+ + Myristoyl-ACP (n-C14:0ACP)  (cytosol)
   Genes: SGL_RS04250

24. 3-oxoacyl-[acyl-carrier-protein] synthase (n-C16:0) (3OAS160), EC 2.3.1.86
   H+ + Malonyl-[acyl-carrier protein] + Myristoyl-ACP (n-C14:0ACP) => 3-Oxohexadecanoyl-[acyl-carrier protein] + Acyl carrier protein + CO2  (cytosol)
   Genes: SGL_RS05665 or SGL_RS09720

25. 3-oxoacyl-[acyl-carrier-protein] reductase (n-C16:0) (3OAR160), EC 1.1.1.100, 2.3.1.-, 2.3.1.85
   H+ + NADPH + 3-Oxohexadecanoyl-[acyl-carrier protein] <=> R-3-hydroxypalmitoyl-[acyl-carrier protein] + NADP+  (cytosol)
   Genes: SGL_RS00360 or SGL_RS07245 or SGL_RS12965

26. 3-hydroxyacyl-[acyl-carrier-protein] dehydratase (n-C16:0) (3HAD160), EC 2.3.1.-, 2.3.1.85, 2.3.1.86
   R-3-hydroxypalmitoyl-[acyl-carrier protein] => H2O + Trans-Hexadec-2-enoyl-[acyl-carrier protein]  (cytosol)
   Genes: SGL_RS08755

27. Enoyl-[acyl-carrier-protein] reductase (NADPH) (n-C16:0) (EAR160y), EC 1.3.1.10
   Trans-Hexadec-2-enoyl-[acyl-carrier protein] + H+ + NADPH => NADP+ + Palmitoyl-ACP (n-C16:0ACP)  (cytosol)
   Genes: SGL_RS04250

28. 3-oxoacyl-[acyl-carrier-protein] synthase (n-C18:0) (3OAS180), EC 2.3.1.41
   H+ + Malonyl-[acyl-carrier protein] + Palmitoyl-ACP (n-C16:0ACP) => 3-Oxooctadecanoyl-[acyl-carrier protein] + Acyl carrier protein + CO2  (cytosol)
   Genes: SGL_RS05665 or SGL_RS09720

29. 3-oxoacyl-[acyl-carrier-protein] reductase (n-C18:0) (3OAR180), EC 1.1.1.100
   H+ + NADPH + 3-Oxooctadecanoyl-[acyl-carrier protein] => (R)-3-Hydroxyoctadecanoyl-[acyl-carrier protein] + NADP+  (cytosol)
   Genes: SGL_RS00360 or SGL_RS07245 or SGL_RS12965

30. 3-hydroxyacyl-[acyl-carrier-protein] dehydratase (n-C18:0) (3HAD180), EC 2.3.1.-, 4.2.1.-, 4.2.1.61
   (R)-3-Hydroxyoctadecanoyl-[acyl-carrier protein] => H2O + Trans-octadec-2-enoyl-[acyl-carrier protein]  (cytosol)
   Genes: SGL_RS08755

31. Enoyl-[acyl-carrier-protein] reductase (NADPH) (n-C18:0) (EAR180y), EC 1.3.1.10
   Trans-octadec-2-enoyl-[acyl-carrier protein] + H+ + NADPH => NADP+ + Octadecanoyl-ACP (n-C18:0ACP)  (cytosol)
   Genes: SGL_RS04250

32. Trans-2-decenoyl-ACP isomerase (T2DECAI)
   Trans-Dec-2-enoyl-[acyl-carrier protein] <=> Cis-dec-3-enoyl-[acyl-carrier protein] (n-C10:1)  (cytosol)

33. 3-oxoacyl-[acyl-carrier-protein] synthase (n-C12:1) (3OAS121), EC 2.3.1.41
   H+ + Malonyl-[acyl-carrier protein] + Cis-dec-3-enoyl-[acyl-carrier protein] (n-C10:1) => 3-oxo-cis-dodec-5-enoyl-[acyl-carrier protein] + Acyl carrier protein + CO2  (cytosol)
   Genes: SGL_RS05665 or SGL_RS09720

34. 3-oxoacyl-[acyl-carrier-protein] reductase (n-C12:1) (3OAR121), EC 1.1.1.100
   H+ + NADPH + 3-oxo-cis-dodec-5-enoyl-[acyl-carrier protein] => (R)-3-hydroxy-cis-dodec-5-enoyl-[acyl-carrier protein] + NADP+  (cytosol)
   Genes: SGL_RS07245

35. 3-hydroxyacyl-[acyl-carrier-protein] dehydratase (n-C12:1) (3HAD121), EC 4.2.1.61
   (R)-3-hydroxy-cis-dodec-5-enoyl-[acyl-carrier protein] => H2O + Trans-3-cis-5-dodecenoyl-[acyl-carrier protein]  (cytosol)
   Genes: SGL_RS08755

36. Enoyl-[acyl-carrier-protein] reductase (NADPH) (n-C12:1) (EAR121y), EC 1.3.1.10
   Trans-3-cis-5-dodecenoyl-[acyl-carrier protein] + H+ + NADPH => NADP+ + Cis-dodec-5-enoyl-[acyl-carrier protein] (n-C12:1)  (cytosol)
   Genes: SGL_RS04250

37. 3-oxoacyl-[acyl-carrier-protein] synthase (n-C14:1) (3OAS141), EC 2.3.1.41
   H+ + Malonyl-[acyl-carrier protein] + Cis-dodec-5-enoyl-[acyl-carrier protein] (n-C12:1) => 3-oxo-cis-myristol-7-eoyl-[acyl-carrier protein] + Acyl carrier protein + CO2  (cytosol)
   Genes: SGL_RS05665 or SGL_RS09720

38. 3-oxoacyl-[acyl-carrier-protein] reductase (n-C14:1) (3OAR141), EC 1.1.1.100
   H+ + NADPH + 3-oxo-cis-myristol-7-eoyl-[acyl-carrier protein] => (R)-3-hydroxy-cis-myristol-7-eoyl-[acyl-carrier protein] + NADP+  (cytosol)
   Genes: SGL_RS07245

39. 3-hydroxyacyl-[acyl-carrier-protein] dehydratase (n-C14:1) (3HAD141), EC 4.2.1.61
   (R)-3-hydroxy-cis-myristol-7-eoyl-[acyl-carrier protein] => H2O + Trans-3-cis-7-myristoleoyl-[acyl-carrier protein]  (cytosol)
   Genes: SGL_RS08755

40. Enoyl-[acyl-carrier-protein] reductase (NADPH) (n-C14:1) (EAR141y), EC 1.3.1.10
   Trans-3-cis-7-myristoleoyl-[acyl-carrier protein] + H+ + NADPH => NADP+ + Cis-tetradec-7-enoyl-[acyl-carrier protein] (n-C14:1)  (cytosol)
   Genes: SGL_RS04250

41. 3-oxoacyl-[acyl-carrier-protein] synthase (n-C16:1) (3OAS161), EC 2.3.1.41
   H+ + Malonyl-[acyl-carrier protein] + Cis-tetradec-7-enoyl-[acyl-carrier protein] (n-C14:1) => 3-oxo-cis-palm-9-eoyl-[acyl-carrier protein] + Acyl carrier protein + CO2  (cytosol)
   Genes: SGL_RS05665 or SGL_RS09720

42. 3-oxoacyl-[acyl-carrier-protein] reductase (n-C16:1) (3OAR161), EC 1.1.1.100
   H+ + NADPH + 3-oxo-cis-palm-9-eoyl-[acyl-carrier protein] => (R)-3-hydroxy-cis-palm-9-eoyl-[acyl-carrier protein] + NADP+  (cytosol)
   Genes: SGL_RS07245

43. 3-hydroxyacyl-[acyl-carrier-protein] dehydratase (n-C16:1) (3HAD161), EC 4.2.1.61
   (R)-3-hydroxy-cis-palm-9-eoyl-[acyl-carrier protein] => H2O + Trans-3-cis-9-palmitoleoyl-[acyl-carrier protein]  (cytosol)
   Genes: SGL_RS08755

44. Enoyl-[acyl-carrier-protein] reductase (NADPH) (n-C16:1) (EAR161y), EC 1.3.1.10
   Trans-3-cis-9-palmitoleoyl-[acyl-carrier protein] + H+ + NADPH => NADP+ + Cis-hexadec-9-enoyl-[acyl-carrier protein] (n-C16:1)  (cytosol)
   Genes: SGL_RS04250

45. 3-oxoacyl-[acyl-carrier-protein] synthase (n-C18:1) (3OAS181), EC 2.3.1.179
   H+ + Malonyl-[acyl-carrier protein] + Cis-hexadec-9-enoyl-[acyl-carrier protein] (n-C16:1) => 3-oxo-cis-vacc-11-enoyl-[acyl-carrier protein] + Acyl carrier protein + CO2  (cytosol)
   Genes: SGL_RS05665 or SGL_RS09720

46. 3-oxoacyl-[acyl-carrier-protein] reductase (n-C18:1) (3OAR181), EC 1.1.1.100
   H+ + NADPH + 3-oxo-cis-vacc-11-enoyl-[acyl-carrier protein] => (R)-3-hydroxy-cis-vacc-11-enoyl-[acyl-carrier protein] + NADP+  (cytosol)
   Genes: SGL_RS07245

47. 3-hydroxyacyl-[acyl-carrier-protein] dehydratase (n-C18:1) (3HAD181), EC 4.2.1.61
   (R)-3-hydroxy-cis-vacc-11-enoyl-[acyl-carrier protein] => H2O + Trans-3-cis-11-vacceoyl-[acyl-carrier protein]  (cytosol)
   Genes: SGL_RS08755

48. Enoyl-[acyl-carrier-protein] reductase (NADPH) (n-C18:1) (EAR181y), EC 1.3.1.10
   Trans-3-cis-11-vacceoyl-[acyl-carrier protein] + H+ + NADPH => NADP+ + Cis-octadec-11-enoyl-[acyl-carrier protein] (n-C18:1)  (cytosol)
   Genes: SGL_RS04250

49. D-alanine-D-alanine ligase (reversible) (ALAALAr), EC 6.3.2.4
   ATP C10H12N5O13P3 + 2 D-Alanine <=> ADP C10H12N5O10P2 + H+ + Phosphate + D-Alanyl-D-alanine  (cytosol)
   Genes: SGL_RS07575

50. UDP-N-acetylmuramoyl-L-alanyl-D-glutamyl-meso-2,6-diaminopimeloyl-D-alanyl-D-alanine synthetase (UGMDDS), EC 6.3.2.10
   ATP C10H12N5O13P3 + D-Alanyl-D-alanine + UDP-N-acetylmuramoyl-L-alanyl-D-gamma-glutamyl-meso-2,6-diaminopimelate => ADP C10H12N5O10P2 + H+ + Phosphate + UDP-N-acetylmuramoyl-L-alanyl-D-glutamyl-meso-2,6-diaminopimeloyl-D-alanyl-D-alanine  (cytosol)
   Genes: SGL_RS10140

51. Phospho-N-acetylmuramoyl-pentapeptide-transferase (meso-2,6-diaminopimelate) (PAPPT3), EC 2.7.8.13
   Undecaprenyl phosphate + UDP-N-acetylmuramoyl-L-alanyl-D-glutamyl-meso-2,6-diaminopimeloyl-D-alanyl-D-alanine => UMP C9H11N2O9P + Undecaprenyl-diphospho-N-acetylmuramoyl-L-alanyl-D-glutamyl-meso-2,6-diaminopimeloyl-D-alanyl-D-alanine  (cytosol)
   Genes: SGL_RS16390

52. UDP-N-acetylglucosamine-N-acetylmuramyl-(pentapeptide)pyrophosphoryl-undecaprenol N-acetylglucosamine transferase (UAGPT3), EC 2.4.1.227
   Undecaprenyl-diphospho-N-acetylmuramoyl-L-alanyl-D-glutamyl-meso-2,6-diaminopimeloyl-D-alanyl-D-alanine + UDP-N-acetyl-D-glucosamine => H+ + UDP C9H11N2O12P2 + Undecaprenyl-diphospho-N-acetylmuramoyl-(N-acetylglucosamine)-L-ala-D-glu-meso-2,6-diaminopimeloyl-D-ala-D-ala  (cytosol)
   Genes: SGL_RS17830

53. UTP-glucose-1-phosphate uridylyltransferase (irreversible) (GALUi), EC 2.7.7.64, 2.7.7.9
   H+ + UTP C9H11N2O15P3 + D-Glucose 1-phosphate <=> Diphosphate + UDPglucose  (cytosol)
   Genes: SGL_RS15915

54. Glutamate racemase (GLUR), EC 5.1.1.3
   D-Glutamate <=> L-Glutamate  (cytosol)
   Genes: SGL_RS08125

55. Glucosamine-1-phosphate N-acetyltransferase (G1PACT), EC 2.3.1.157, 2.3.1.4
   Acetyl-CoA + D-Glucosamine 1-phosphate => H+ + CoA + N-Acetyl-D-glucosamine 1-phosphate  (cytosol)
   Genes: SGL_RS16850

56. UDP-N-acetylglucosamine diphosphorylase (UAGDP), EC 2.7.7.23
   H+ + UTP C9H11N2O15P3 + N-Acetyl-D-glucosamine 1-phosphate => Diphosphate + UDP-N-acetyl-D-glucosamine  (cytosol)
   Genes: SGL_RS16850

57. UDP-N-acetylglucosamine 1-carboxyvinyltransferase (UAGCVT), EC 2.5.1.7
   Phosphoenolpyruvate + UDP-N-acetyl-D-glucosamine => Phosphate + UDP-N-acetyl-3-O-(1-carboxyvinyl)-D-glucosamine  (cytosol)
   Genes: SGL_RS13460

58. UDP-N-acetylenolpyruvoylglucosamine reductase (UAPGR), EC 1.3.1.98
   H+ + NADPH + UDP-N-acetyl-3-O-(1-carboxyvinyl)-D-glucosamine => NADP+ + UDP-N-acetylmuramate  (cytosol)
   Genes: SGL_RS17055

59. UDP-N-acetylmuramoyl-L-alanine synthetase (UAMAS), EC 6.3.2.8
   ATP C10H12N5O13P3 + L-Alanine + UDP-N-acetylmuramate => ADP C10H12N5O10P2 + H+ + Phosphate + UDP-N-acetylmuramoyl-L-alanine  (cytosol)
   Genes: SGL_RS17050

60. UDP-N-acetylmuramoyl-L-alanyl-D-glutamate synthetase (UAMAGS), EC 6.3.2.9
   ATP C10H12N5O13P3 + D-Glutamate + UDP-N-acetylmuramoyl-L-alanine => ADP C10H12N5O10P2 + H+ + Phosphate + UDP-N-acetylmuramoyl-L-alanyl-D-glutamate  (cytosol)
   Genes: SGL_RS07755

61. UDP-N-acetylmuramoyl-L-alanyl-D-glutamyl-meso-2,6-diaminopimelate synthetase (UAAGDS), EC 6.3.2.13
   ATP C10H12N5O13P3 + Meso-2,6-Diaminoheptanedioate + UDP-N-acetylmuramoyl-L-alanyl-D-glutamate => ADP C10H12N5O10P2 + H+ + Phosphate + UDP-N-acetylmuramoyl-L-alanyl-D-gamma-glutamyl-meso-2,6-diaminopimelate  (cytosol)
   Genes: SGL_RS16625

62. Glutamine-fructose-6-phosphate transaminase (GF6PTA), EC 2.6.1.16
   L-Glutamine + D-Fructose 6-phosphate => L-Glutamate + D-Glucosamine 6-phosphate  (cytosol)
   Genes: SGL_RS02630

63. Phosphoglucosamine mutase (PGAMT), EC 5.4.2.10
   D-Glucosamine 1-phosphate <=> D-Glucosamine 6-phosphate  (cytosol)
   Genes: SGL_RS07655

64. Mannose-1-phosphate guanylyltransferase (GDP) (MAN1PT2), EC 2.7.7.22
   H+ + GDP C10H12N5O11P2 + D-Mannose 1-phosphate => Phosphate + GDP-D-mannose  (cytosol)
   Genes: SGL_RS06150 or SGL_RS10610

65. Myo-inositol 1-phosphatase (MI1PP), EC 3.1.3.25
   H2O + 1D-myo-Inositol 1-phosphate => Phosphate + Myo-Inositol  (cytosol)
   Genes: SGL_RS08510 or SGL_RS10525 or SGL_RS17125

66. DTDP-4-dehydrorhamnose reductase (TDPDRR), EC 1.1.1.133
   H+ + NADPH + DTDP-4-dehydro-6-deoxy-L-mannose => NADP+ + DTDP-L-rhamnose  (cytosol)
   Genes: SGL_RS02095

67. Undecaprenyl-diphosphatase (UDCPDP)
   H2O + Undecaprenyl diphosphate => H+ + Phosphate + Undecaprenyl phosphate  (cytosol)
   Genes: SGL_RS13530